# Pyrimidine metabolism - Rickettsia conorii subsp. heilongjiangensis
KEGG pathway rhe00240
Organism: Rickettsia conorii subsp. heilongjiangensis (Prokaryotes > Bacteria > Alphaproteobacteria > Rickettsia)
Derived from the reference map by orthology, which does not show that the pathway is active here.
Only part of this genome's gene assignments is listed here.
Class: Metabolism > Nucleotide metabolism

## Pyrimidine deoxyribonucleotide biosynthesis, UDP => dTTP (module M00938, complete in this genome)
Step 1: UDP => dUDP. dUDP + Thioredoxin disulfide + H2O <=> Thioredoxin + UDP (R02018, EC 1.17.4.1). Catalysed by ribonucleoside-diphosphate reductase alpha chain: Rh054_03635; ribonucleoside-diphosphate reductase beta chain: nrdF (Rh054_03655).
Step 2: dUDP <=> dUTP. ATP + dUDP <=> ADP + dUTP (R02331, EC 2.7.4.6). Catalysed by nucleoside-diphosphate kinase: ndk (Rh054_00515).
Step 3: dUTP => dUMP. dUTP + H2O <=> dUMP + Diphosphate (R02100, EC 3.6.1.23). Catalysed by dUTP diphosphatase: dut (Rh054_03110).
Step 4: dUMP => dTMP. 5,10-Methylenetetrahydrofolate + dUMP + NADPH + H+ <=> Tetrahydrofolate + dTMP + NADP+ (R06613, EC 2.1.1.148). Catalysed by thymidylate synthase (FAD): thyX (Rh054_02320).
Step 5: dTMP => dTDP. ATP + dTMP <=> ADP + dTDP (R02094, EC 2.7.4.9). Catalysed by dTMP kinase: tmk (Rh054_05815).
Step 6: dTDP <=> dTTP. ATP + dTDP <=> ADP + dTTP (R02093, EC 2.7.4.6). Catalysed by nucleoside-diphosphate kinase: ndk.

## Pyrimidine ribonucleotide biosynthesis, UMP => UDP/UTP,CDP/CTP (module M00052, complete in this genome)
Step 1: UMP <=> UDP. ATP + UMP <=> ADP + UDP (R00158, EC 2.7.4.22). Catalysed by uridylate kinase: pyrH (Rh054_01145).
Step 2: UDP <=> UTP. ATP + UDP <=> ADP + UTP (R00156, EC 2.7.4.6). Catalysed by nucleoside-diphosphate kinase: ndk.
Step 3: UTP => CTP. ATP + UTP + Ammonia <=> ADP + Orthophosphate + CTP (R00571, EC 6.3.4.2). Catalysed by CTP synthase: pyrG (Rh054_02980). Alternatively: ATP + UTP + L-Glutamine + H2O <=> ADP + Orthophosphate + CTP + L-Glutamate (R00573, EC 6.3.4.2). Catalysed by CTP synthase: pyrG.
Step 4: CTP <=> CDP. ATP + CDP <=> ADP + CTP (R00570, EC 2.7.4.6). Catalysed by nucleoside-diphosphate kinase: ndk.

## Deoxyribonucleotide biosynthesis, ADP/GDP/CDP/UDP => dATP/dGTP/dCTP/dUTP (module M00053, complete in this genome)
Step 1: ADP => dADP. dADP + Thioredoxin disulfide + H2O <=> Thioredoxin + ADP (R02017, EC 1.17.4.1). Catalysed by ribonucleoside-diphosphate reductase alpha chain: Rh054_03635; ribonucleoside-diphosphate reductase beta chain: nrdF.
Step 2: dADP => dATP. ATP + dADP <=> ADP + dATP (R01137, EC 2.7.4.6). Catalysed by nucleoside-diphosphate kinase: ndk.
Step 3: New starting compound: GDP => dGDP. dGDP + Thioredoxin disulfide + H2O <=> GDP + Thioredoxin (R02019, EC 1.17.4.1). Catalysed by ribonucleoside-diphosphate reductase alpha chain: Rh054_03635; ribonucleoside-diphosphate reductase beta chain: nrdF.
Step 4: dGDP => dGTP. ATP + dGDP <=> ADP + dGTP (R01857, EC 2.7.4.6). Catalysed by nucleoside-diphosphate kinase: ndk.
Step 5: New starting compound: CDP => dCDP. dCDP + Thioredoxin disulfide + H2O <=> Thioredoxin + CDP (R02024, EC 1.17.4.1). Catalysed by ribonucleoside-diphosphate reductase alpha chain: Rh054_03635; ribonucleoside-diphosphate reductase beta chain: nrdF.
Step 6: dCDP <=> dCTP. ATP + dCDP <=> ADP + dCTP (R02326, EC 2.7.4.6). Catalysed by nucleoside-diphosphate kinase: ndk.
Step 7: New starting compound: UDP => dUDP. Reaction R02018 (Rh054_03635, nrdF), as in step 1 of module M00938.
Step 8: dUDP <=> dUTP. Reaction R02331 (ndk), as in step 2 of module M00938.

## Further reactions
* dUMP => dUDP. ATP + dUMP <=> ADP + dUDP (R02098, EC 2.7.4.9). Catalysed by dTMP kinase: tmk.
* dTTP => dTMP. dTTP + H2O <=> dTMP + Diphosphate (R11323, EC 3.6.1.-). Catalysed by nucleoside triphosphate pyrophosphatase: Rh054_06885.
* UTP => UMP. UTP + H2O <=> UMP + Diphosphate (R00662, EC 3.6.1.-). Catalysed by nucleoside triphosphate pyrophosphatase: Rh054_06885.
* CTP => CMP. CTP + H2O <=> CMP + Diphosphate (R00515, EC 3.6.1.-). Catalysed by nucleoside triphosphate pyrophosphatase: Rh054_06885.
* CMP <=> CDP. ATP + CMP <=> ADP + CDP (R00512, EC 2.7.4.25). Catalysed by CMP/dCMP kinase: cmk (Rh054_03985).
* dCMP <=> dCDP. ATP + dCMP <=> ADP + dCDP (R01665, EC 2.7.4.25). Catalysed by CMP/dCMP kinase: cmk.
* 2'-Deoxy-5-hydroxymethylcytidine-5'-diphosphate => 2'-Deoxy-5-hydroxymethylcytidine-5'-triphosphate. 2'-Deoxy-5-hydroxymethylcytidine-5'-diphosphate + ATP <=> 2'-Deoxy-5-hydroxymethylcytidine-5'-triphosphate + ADP (R00139, EC 2.7.4.6). Catalysed by nucleoside-diphosphate kinase: ndk.
* dCTP => dUTP. dCTP + H2O <=> dUTP + Ammonia (R02325, EC 3.5.4.13). Catalysed by dCTP deaminase: dcd (Rh054_00615).

## Modules complete in this genome
* Pyrimidine ribonucleotide biosynthesis, UMP => UDP/UTP,CDP/CTP (M00052)
* Deoxyribonucleotide biosynthesis, ADP/GDP/CDP/UDP => dATP/dGTP/dCTP/dUTP (M00053)
* Pyrimidine deoxyribonucleotide biosynthesis, UDP => dTTP (M00938)
